Lreu_draft_3_refined_part01 (Lactobacillus_reuteri_MM41A_GEM): Pyrimidine metabolism
Organism: Limosilactobacillus reuteri
3 reactions and 2 genes.
The model file names no subsystems; reactions are grouped by the subsystem or pathway that their identifiers have in BiGG, VMH, KEGG or MetaCyc, so a group may be only a fragment of its pathway.

reaction | equation | compartment | EC | gene rule | PMID
Pyrimidine-nucleoside phosphorylase (cytosine) | Cytosine + Alpha-D-Ribose 1-phosphate <=> Cytidine + Phosphate | cytosol | 2.4.2.2 | MBLCLPDI_00119 | -
ITP:cytidine 5'-phosphotransferase | Cytidine + ITP => CMP + H+ + IDP | cytosol | 2.7.1.48 | MBLCLPDI_01350 | -
Uridine kinase (ITP:Uridine) | ITP + Uridine => H+ + IDP + UMP | cytosol | 2.7.1.48 | MBLCLPDI_01350 | -